One subsystem of Achromobacter xylosoxidans JMCD_G1432 (cristalzucsd/Achromobacter_xylosoxidans), a genome-scale metabolic model of Achromobacter xylosoxidans: 8 reactions and 19 genes.
The model file names no subsystems; reactions are grouped by the subsystem or pathway that their identifiers have in BiGG, VMH, KEGG or MetaCyc, so a group may be only a fragment of its pathway.

1. Glycolaldehyde dehydrogenase, EC 1.2.1.21
   NAD+ + H2O + Glycolaldehyde → 2 H+ + Glycolate + NADH  (cytoplasm)
   Genes: fig|222.466.peg.2906 or fig|222.466.peg.552 or fig|222.466.peg.551 or fig|222.466.peg.551 or fig|222.466.peg.6510 or fig|222.466.peg.5919 or fig|222.466.peg.1699 or fig|222.466.peg.1069

2. Formyltetrahydrofolate deformylase, EC 3.5.1.10
   10-Formyltetrahydrofolate + H2O → H+ + 5,6,7,8-Tetrahydrofolate + Formate  (cytoplasm)
   Genes: fig|222.466.peg.7279

3. Glycine Cleavage System, EC 1.4.4.2, 1.8.1.4, 2.1.2.10
   NAD+ + 5,6,7,8-Tetrahydrofolate + Glycine → Ammonium + 5,10-Methylenetetrahydrofolate + NADH + CO2  (cytoplasm)
   Genes: (fig|222.466.peg.6652 and fig|222.466.peg.5578 and fig|222.466.peg.5508 and fig|222.466.peg.5232 and fig|222.466.peg.1580) or (fig|222.466.peg.1927 and fig|222.466.peg.1929 and fig|222.466.peg.1928)

4. Methylenetetrahydrofolate dehydrogenase (NADP), EC 1.5.1.5
   NADP+ + 5,10-Methylenetetrahydrofolate ⇌ 5,10-Methenyltetrahydrofolate + NADPH  (cytoplasm)
   Genes: fig|222.466.peg.5514

5. Methenyltetrahydrofolate cyclohydrolase, EC 3.5.4.9, 1.5.1.15
   H2O + 5,10-Methenyltetrahydrofolate ⇌ 10-Formyltetrahydrofolate + H+  (cytoplasm)
   Genes: fig|222.466.peg.5514

6. Tetrahydrofolate aminomethyltransferase, EC 2.1.2.10
   H2O + 5,10-Methenyltetrahydrofolate → H+ + 5-Formyltetrahydrofolate  (cytoplasm)
   Genes: fig|222.466.peg.1927

7. Aminomethyltransferase, EC 2.1.2.10
   H+ + 5-Formyltetrahydrofolate → H2O + 5,10-Methenyltetrahydrofolate  (cytoplasm)
   Genes: fig|222.466.peg.1927 or fig|222.466.peg.1300

8. 5,10-methylenetetrahydrofolate reductase (NADH), EC 1.5.1.20
   2 H+ + 5,10-Methylenetetrahydrofolate + NADH → 5-Methyltetrahydrofolate + NAD+  (cytoplasm)
   Genes: fig|222.466.peg.1293

Subsystem: Folate Metabolism